One subsystem of AGORA2 Streptococcus agalactiae FSL S3 337, a genome-scale metabolic model of Streptococcus agalactiae FSL S3 337, version 2.01: 10 reactions.

1. Cobinamide adenyltransferase, EC 2.5.1.17
   ATP + Cobinamide + H+ ⇌ Adenosyl cobinamide + triphosphate(5-)  (cytosol)
   MetaNetX MNXR81868

2. Adenosyl cobinamide kinase, EC 2.7.1.156
   Adenosyl cobinamide + ATP → Adenosyl cobinamide phosphate + ADP + H+  (cytosol)
   MetaNetX MNXR81559

3. Adenosyl cobinamide phosphate guanyltransferase, EC 2.7.1.156
   Adenosyl cobinamide phosphate + GTP + H+ → Adenosine-GDP-cobinamide + Diphosphate  (cytosol)
   MetaNetX MNXR356

4. Adenosylcobalamin 5-phosphate synthase, EC 3.1.3.73
   Adenosine-GDP-cobinamide + N1-(alpha-D-ribosyl)-5,6-dimethylbenzimidazole → Adenosylcobalamin + GMP + H+  (cytosol)
   MetaNetX MNXR81563

5. Oxygen Independent coproporphyrinogen-III oxidase, EC 1.3.99.22
   2 S-Adenosyl-L-methionine + Coproporphyrinogen III → 2 CO2 + 2 5-Deoxyadenosine + 2 L-methionine + Protoporphyrinogen IX  (cytosol)
   MetaNetX MNXR1273

6. protoporphyrinogen oxidase (anaerobic), EC 1.3.3.4
   3 Fumarate + Protoporphyrinogen IX → Protoporphyrin + 3 Succinate  (cytosol)
   MetaNetX MNXR69778

7. alpha-ribazole 5-phosphate phosphatase, EC 3.1.3.-
   N1-(5-Phospho-alpha-D-ribosyl)-5,6-dimethylbenzimidazole + H2O → phosphate + N1-(alpha-D-ribosyl)-5,6-dimethylbenzimidazole  (cytosol)
   MetaNetX MNXR4671

8. uroporphyrinogen methyltransferase, EC 2.1.1.107
   2 S-Adenosyl-L-methionine + Uroporphyrinogen III → 2 S-Adenosyl-L-homocysteine + dihydrosirohydrochlorin + H+  (cytosol)
   MetaNetX MNXR5286

9. sirohydrochlorin dehydrogenase (NAD), EC 1.3.1.76, 2.1.1.107
   dihydrosirohydrochlorin + NAD+ → H+ + NADH + sirohydrochlorin  (cytosol)
   MetaNetX MNXR69898

10. sirohydrochlorin ferrochelatase, EC 2.1.1.107, 1.3.1.76, 4.99.1.4
   Fe2+ + sirohydrochlorin → 3 H+ + Siroheme  (cytosol)
   MetaNetX MNXR69900

Subsystem: Vitamin B12 metabolism